Metabolic pathways - Microbacterium foliorum (part 6 of 6)
KEGG pathway mfol01100
Organism: Microbacterium foliorum (Prokaryotes > Bacteria > Actinomycetota > Microbacterium)
Genes are placed on KEGG's reference pathway by orthology. The organism may not use every step.

Further reactions
(S)-4-Hydroxymandelonitrile <=> Dhurrin. Dhurrin + H2O <=> (S)-4-Hydroxymandelonitrile + beta-D-Glucose (R10035, EC 3.2.1.21). Catalysed by beta-glucosidase: DXT68_00880, DXT68_01980, DXT68_02405, DXT68_02890, DXT68_03105, DXT68_14260; beta-glucosidase: DXT68_02060, DXT68_11725.
Reduced FMN <=> FMN. Reduced FMN + NADP+ <=> FMN + NADPH + H+ (R05706, EC 1.5.1.38). Catalysed by FMN reductase: DXT68_06940, msuE.
2-Hydroxyhepta-2,4-dienedioate <=> 2,4-Dihydroxyhept-2-enedioate. 2-Hydroxyhepta-2,4-dienedioate + H2O <=> 2,4-Dihydroxyhept-2-enedioate (R06897, EC 4.2.1.-). Catalysed by 2-oxo-hept-3-ene-1,7-dioate hydratase: DXT68_04790.
2-Oxohept-3-enedioate <=> 2,4-Dihydroxyhept-2-enedioate. 2-Oxohept-3-enedioate + H2O <=> 2,4-Dihydroxyhept-2-enedioate (R04132, EC 4.2.1.-). Catalysed by 2-oxo-hept-3-ene-1,7-dioate hydratase: DXT68_04790.
Dopamine <=> 3,4-Dihydroxyphenylacetaldehyde. Dopamine + H2O + Oxygen <=> 3,4-Dihydroxyphenylacetaldehyde + Ammonia + Hydrogen peroxide (R04300, EC 1.4.3.21). Catalysed by primary-amine oxidase: DXT68_05075.
Propanoate <=> Propanoyl-CoA. ATP + Propanoate + CoA <=> AMP + Diphosphate + Propanoyl-CoA (R00925, EC 6.2.1.1). Catalysed by acetyl-CoA synthetase: acs, DXT68_16295.
Propanoate <=> Propanoyl phosphate. ATP + Propanoate <=> ADP + Propanoyl phosphate (R01353, EC 2.7.2.1). Catalysed by acetate kinase: DXT68_12750.
D-Tagatose 6-phosphate <=> D-Tagatose 1,6-bisphosphate. D-Tagatose 6-phosphate + ATP <=> D-Tagatose 1,6-bisphosphate + ADP (R03236, EC 2.7.1.11). Catalysed by ATP-dependent phosphofructokinase / diphosphate-dependent phosphofructokinase: DXT68_06835.
myo-Inositol 4-phosphate <=> myo-Inositol. myo-Inositol 4-phosphate + H2O <=> myo-Inositol + Orthophosphate (R01186, EC 3.1.3.25). Catalysed by myo-inositol-1(or 4)-monophosphatase: DXT68_04185.
Glycerone <=> Glycerone phosphate. Phosphoenolpyruvate + Glycerone <=> Pyruvate + Glycerone phosphate (R01012, EC 2.7.1.121). Catalysed by phosphoenolpyruvate---glycerone phosphotransferase subunit DhaK: DXT68_04975; phosphoenolpyruvate---glycerone phosphotransferase subunit DhaL: dhaL (DXT68_04980).
Agmatine <=> N-Carbamoylputrescine. Agmatine + H2O <=> N-Carbamoylputrescine + Ammonia (R01416, EC 3.5.3.12). Catalysed by agmatine deiminase: DXT68_13830.
Putrescine <=> 4-Aminobutyraldehyde. Putrescine + Oxygen + H2O <=> 4-Aminobutyraldehyde + Ammonia + Hydrogen peroxide (R01151, EC 1.4.3.10). Catalysed by putrescine oxidase: DXT68_12985.
4-Aminobutyraldehyde <=> 4-Aminobutanoate. 4-Aminobutyraldehyde + NADP+ + H2O <=> 4-Aminobutanoate + NADPH + H+ (R01986, EC 1.2.1.3). Catalysed by aldehyde dehydrogenase (NAD+): DXT68_10170.
4-Aminobutyraldehyde <=> 4-Aminobutanoate. 4-Aminobutyraldehyde + NAD+ + H2O <=> 4-Aminobutanoate + NADH + H+ (R02549, EC 1.2.1.3). Catalysed by aldehyde dehydrogenase (NAD+): DXT68_10170.
N-Methylputrescine <=> 1-Methylpyrrolinium. N-Methylputrescine + Oxygen + H+ <=> 1-Methylpyrrolinium + Hydrogen peroxide + Ammonia (R04027, EC 1.4.3.21). Catalysed by primary-amine oxidase: DXT68_05075.
Putrescine <=> N-Acetylputrescine. Acetyl-CoA + Putrescine <=> CoA + N-Acetylputrescine (R01154, EC 2.3.1.57). Catalysed by diamine N-acetyltransferase: DXT68_04685.
Spermidine <=> Putrescine. Spermidine + Oxygen + H2O <=> Putrescine + 3-Aminopropanal + Hydrogen peroxide (R09077, EC 1.5.3.17). Catalysed by polyamine oxidase: DXT68_06775.
L-Glutamate 5-semialdehyde <=> L-Glutamate. L-Glutamate 5-semialdehyde + NAD+ + H2O <=> L-Glutamate + NADH + H+ (R00245, EC 1.2.1.88). Catalysed by RHH-type transcriptional regulator, proline utilization regulon repressor / proline dehydrogenase / delta 1-pyrroline-5-carboxylate dehydrogenase: DXT68_14705, DXT68_15515.
D-Galactose <=> D-Tagatose (R13545, EC 5.3.1.4). Catalysed by L-arabinose isomerase: DXT68_14795.
UDP-L-arabinose <=> UDP-L-arabinofuranose (R09009, EC 5.4.99.9). Catalysed by UDP-galactopyranose mutase: glf.
Arabinan <=> L-Arabinose. Arabinan + H2O <=> Arabinan + L-Arabinose (R01762, EC 3.2.1.55). Catalysed by alpha-L-arabinofuranosidase: DXT68_14940.
Raffinose <=> Sucrose. Raffinose + H2O <=> D-Galactose + Sucrose (R01103, EC 3.2.1.22). Catalysed by alpha-galactosidase: DXT68_16010.
Raffinose <=> Melibiose. Raffinose + H2O <=> Melibiose + D-Fructose (R02410, EC 3.2.1.26). Catalysed by beta-fructofuranosidase: DXT68_14160.
Melibiose <=> D-Glucose. Melibiose + H2O <=> D-Galactose + D-Glucose (R01101, EC 3.2.1.22). Catalysed by alpha-galactosidase: DXT68_16010.
Stachyose <=> D-Gal alpha 1->6D-Gal alpha 1->6D-Glucose. Stachyose + H2O <=> D-Gal alpha 1->6D-Gal alpha 1->6D-Glucose + D-Fructose (R03635, EC 3.2.1.26). Catalysed by beta-fructofuranosidase: DXT68_14160.
D-Gal alpha 1->6D-Gal alpha 1->6D-Glucose <=> D-Galactose. D-Gal alpha 1->6D-Gal alpha 1->6D-Glucose + H2O <=> D-Galactose + Melibiose (R05549, EC 3.2.1.22). Catalysed by alpha-galactosidase: DXT68_16010.
Raffinose <=> Stachyose. Stachyose + H2O <=> Raffinose + D-Galactose (R03634, EC 3.2.1.22). Catalysed by alpha-galactosidase: DXT68_16010.
sn-Glycerol 3-phosphate <=> Glycerol. sn-Glycerol 3-phosphate + H2O <=> Glycerol + Orthophosphate (R00841, EC 3.1.3.21). Catalysed by glycerol-1-phosphatase: DXT68_10915.
sn-Glycerol 3-phosphate <=> Glycerone phosphate. sn-Glycerol 3-phosphate + NAD+ <=> Glycerone phosphate + NADH + H+ (R00842, EC 1.1.1.94). Catalysed by glycerol-3-phosphate dehydrogenase (NAD(P)+): DXT68_07430.
sn-Glycerol 3-phosphate <=> Glycerone phosphate. sn-Glycerol 3-phosphate + NADP+ <=> Glycerone phosphate + NADPH + H+ (R00844, EC 1.1.1.94). Catalysed by glycerol-3-phosphate dehydrogenase (NAD(P)+): DXT68_07430.
sn-Glycerol 3-phosphate <=> Glycerol. ATP + Glycerol <=> ADP + sn-Glycerol 3-phosphate (R00847, EC 2.7.1.30). Catalysed by glycerol kinase: glpK (DXT68_07560).
sn-Glycerol 3-phosphate <=> Glycerone phosphate. sn-Glycerol 3-phosphate + FAD <=> Glycerone phosphate + FADH2 (R00848, EC 1.1.5.3). Catalysed by glycerol-3-phosphate dehydrogenase: DXT68_07570.
1,2-Diacyl-sn-glycerol <=> Phosphatidate. ATP + 1,2-Diacyl-sn-glycerol <=> ADP + Phosphatidate (R02240, EC 2.7.1.107). Catalysed by diacylglycerol kinase (ATP): DXT68_03075, DXT68_08795, DXT68_08980.
1,2-Diacyl-sn-glycerol <=> 1,2-Diacyl-3-alpha-D-glucosyl-sn-glycerol. UDP-glucose + 1,2-Diacyl-sn-glycerol <=> UDP + 1,2-Diacyl-3-alpha-D-glucosyl-sn-glycerol (R10850, EC 2.4.1.337). Catalysed by 1,2-diacylglycerol 3-alpha-glucosyltransferase: DXT68_08870, DXT68_15565.
N-Acetyl-D-glucosamine 6-phosphate <=> D-Glucosamine 6-phosphate. N-Acetyl-D-glucosamine 6-phosphate + H2O <=> D-Glucosamine 6-phosphate + Acetate (R02059, EC 3.5.1.25). Catalysed by N-acetylglucosamine-6-phosphate deacetylase: nagA (DXT68_04750).
N-Acetyl-D-glucosamine 6-phosphate <=> N-Acetylmuramic acid 6-phosphate. (R)-Lactate + N-Acetyl-D-glucosamine 6-phosphate <=> N-Acetylmuramic acid 6-phosphate + H2O (R08555, EC 4.2.1.126). Catalysed by N-acetylmuramic acid 6-phosphate etherase: murQ (DXT68_05070).
Lactosylceramide <=> Globotriaosylceramide. H2O + Globotriaosylceramide <=> D-Galactose + Lactosylceramide (R05961, EC 3.2.1.22). Catalysed by alpha-galactosidase: DXT68_16010.
Globotriaosylceramide <=> Globoside. H2O + Globoside <=> N-Acetyl-D-galactosamine + Globotriaosylceramide (R05963, EC 3.2.1.52). Catalysed by hexosaminidase: DXT68_04710, DXT68_04755.
GM3 <=> GM2. GM2 + H2O <=> GM3 + N-Acetyl-D-galactosamine (R06004, EC 3.2.1.52). Catalysed by hexosaminidase: DXT68_04710, DXT68_04755.
CDP-diacylglycerol <=> Phosphatidylglycerophosphate. CDP-diacylglycerol + sn-Glycerol 3-phosphate <=> CMP + Phosphatidylglycerophosphate (R01801, EC 2.7.8.5). Catalysed by CDP-diacylglycerol---glycerol-3-phosphate 3-phosphatidyltransferase: pgsA (DXT68_07060).
Cardiolipin <=> Phosphatidylglycerol. 2 Phosphatidylglycerol <=> Cardiolipin + Glycerol (R07390, EC 2.7.8.-). Catalysed by cardiolipin synthase A/B: cls (DXT68_03065).
D-Glucose 6-phosphate <=> D-Glucose. ATP + D-Glucose <=> ADP + D-Glucose 6-phosphate (R00299, EC 2.7.1.2). Catalysed by glucokinase: DXT68_15405; glucokinase: DXT68_00710, DXT68_04720.
D-Glucose 6-phosphate <=> D-Fructose 6-phosphate (R00771, EC 5.3.1.9). Catalysed by glucose-6-phosphate isomerase: DXT68_09595, DXT68_11930; glucose-6-phosphate isomerase, archaeal: DXT68_14980.
Lactosylceramide sulfate <=> Gangliotriaosylceramide-II3 sulfate. Gangliotriaosylceramide-II3 sulfate + H2O <=> Lactosylceramide sulfate + N-Acetyl-D-galactosamine (R12963, EC 3.2.1.52). Catalysed by hexosaminidase: DXT68_04710, DXT68_04755.
Cys-Gly <=> Glycine + L-Cysteine. Cys-Gly + H2O <=> L-Cysteine + Glycine (R00899, EC 3.4.11.1, 3.4.11.2). Catalysed by leucyl aminopeptidase: DXT68_08915; aminopeptidase N: pepN (DXT68_07345), pepN (DXT68_07890).
R-S-Cysteinylglycine <=> S-Substituted L-cysteine. R-S-Cysteinylglycine + H2O <=> S-Substituted L-cysteine + Glycine (R04951, EC 3.4.11.1, 3.4.11.2). Catalysed by leucyl aminopeptidase: DXT68_08915; aminopeptidase N: pepN.
Glutathione disulfide <=> Glutathione. Hydrogen peroxide + 2 Glutathione <=> Glutathione disulfide + 2 H2O (R00274, EC 1.11.1.9). Catalysed by glutathione peroxidase: DXT68_09655.
L-Fucose <=> L-Fucono-1,5-lactone. L-Fucose + NAD+ <=> L-Fucono-1,5-lactone + NADH + H+ (R08926, EC 1.1.1.122). Catalysed by D-threo-aldose 1-dehydrogenase: DXT68_15035.
Nitroalkane <=> Nitrite. Ethylnitronate + Oxygen + Reduced FMN <=> Acetaldehyde + Nitrite + FMN + H2O (R00025, EC 1.13.12.16). Catalysed by nitronate monooxygenase: DXT68_13675.
Peptide <=> L-Proline. Peptide + H2O <=> L-Proline + Peptide (R00135, EC 3.4.11.5). Catalysed by proline iminopeptidase: pip (DXT68_02625).
4-Hydroxy-2-oxoglutarate <=> Glyoxylate. 4-Hydroxy-2-oxoglutarate <=> Pyruvate + Glyoxylate (R00470, EC 4.1.3.42). Catalysed by 2-dehydro-3-deoxyphosphogluconate aldolase / (4S)-4-hydroxy-2-oxoglutarate aldolase: DXT68_00365.
ITP <=> IMP. ITP + H2O <=> IMP + Diphosphate (R00720, EC 3.6.1.66). Catalysed by XTP/dITP diphosphohydrolase: rdgB.
ITP <=> IDP. ATP + IDP <=> ADP + ITP (R00722, EC 2.7.4.6). Catalysed by nucleoside-diphosphate kinase: DXT68_10095.
Ethanol <=> Acetaldehyde. Ethanol + NADP+ <=> Acetaldehyde + NADPH + H+ (R00746, EC 1.1.1.2). Catalysed by alcohol dehydrogenase (NADP+): DXT68_02430.
Dolichyl phosphate D-mannose <=> GDP-mannose + Dolichyl phosphate. GDP-mannose + Dolichyl phosphate <=> GDP + Dolichyl phosphate D-mannose (R01009, EC 2.4.1.83). Catalysed by dolichol-phosphate mannosyltransferase: DXT68_02655, DXT68_06500.
D-Ribose <=> D-Ribose 5-phosphate. ATP + D-Ribose <=> ADP + D-Ribose 5-phosphate (R01051, EC 2.7.1.15). Catalysed by ribokinase: DXT68_15070, DXT68_16555.
ADP-ribose <=> D-Ribose 5-phosphate. ADP-ribose + H2O <=> AMP + D-Ribose 5-phosphate (R01054, EC 3.6.1.13, 3.6.1.-). Catalysed by ADP-ribose diphosphatase: DXT68_10155.
O-Acetyl-L-homoserine <=> L-Homocysteine. O-Acetyl-L-homoserine + Hydrogen sulfide <=> L-Homocysteine + Acetate (R01287, EC 2.5.1.49). Catalysed by O-acetylhomoserine (thiol)-lyase: DXT68_06365, DXT68_07405, DXT68_10335, DXT68_11850.
1,4-beta-D-Xylan <=> D-Xylose. D-Xylose + 1,4-beta-D-Xylan <=> 1,4-beta-D-Xylan + H2O (R01433, EC 3.2.1.37). Catalysed by xylan 1,4-beta-xylosidase: DXT68_02920.
D-Xylose <=> D-Xylulose (R01432, EC 5.3.1.5). Catalysed by xylose isomerase: DXT68_03285.
D-Xylose <=> Xylitol. Xylitol + Oxygen <=> D-Xylose + Hydrogen peroxide (R07152, EC 1.1.3.41). Catalysed by alditol oxidase: DXT68_14915.
Deoxycytidine <=> dCMP. dCMP + H2O <=> Deoxycytidine + Orthophosphate (R01664, EC 3.1.3.5). Catalysed by 5'-nucleotidase: DXT68_04465; 5'-nucleotidase: DXT68_15385.
Pyridoxal <=> Pyridoxamine. Pyridoxamine + H2O + Oxygen <=> Pyridoxal + Ammonia + Hydrogen peroxide (R01710, EC 1.4.3.5). Catalysed by pyridoxamine 5'-phosphate oxidase: DXT68_09475.
Pyridoxal <=> Pyridoxine. Pyridoxine + Oxygen <=> Pyridoxal + Hydrogen peroxide (R01711, EC 1.4.3.5). Catalysed by pyridoxamine 5'-phosphate oxidase: DXT68_09475.
O-Acetyl-L-homoserine <=> L-Homoserine. Acetyl-CoA + L-Homoserine <=> CoA + O-Acetyl-L-homoserine (R01776, EC 2.3.1.31). Catalysed by homoserine O-acetyltransferase/O-succinyltransferase: DXT68_06360.
O-Acetyl-L-homoserine <=> L-Homocysteine. O-Acetyl-L-homoserine + Thiosulfate + Thioredoxin + H+ <=> L-Homocysteine + Sulfite + Thioredoxin disulfide + Acetate (R02026). Catalysed by cystathionine gamma-synthase: DXT68_12820; O-acetylhomoserine (thiol)-lyase: DXT68_06365, DXT68_07405, DXT68_10335, DXT68_11850.
Imidazole-4-acetaldehyde <=> Imidazole-4-acetate. Imidazole-4-acetaldehyde + NAD+ + H2O <=> Imidazole-4-acetate + NADH + H+ (R04065, EC 1.2.1.3). Catalysed by aldehyde dehydrogenase (NAD+): DXT68_10170.
Mannitol <=> D-Mannitol 1-phosphate. D-Mannitol 1-phosphate + H2O <=> Mannitol + Orthophosphate (R02167, EC 3.1.3.22). Catalysed by mannitol-1-/sugar-/sorbitol-6-phosphatase: DXT68_05050.
D-Mannitol 1-phosphate <=> D-Fructose 6-phosphate. D-Mannitol 1-phosphate + NAD+ <=> D-Fructose 6-phosphate + NADH + H+ (R00758, EC 1.1.1.17). Catalysed by mannitol-1-phosphate 5-dehydrogenase: DXT68_11430.
Nicotinamide-beta-riboside <=> Nicotinamide. Nicotinamide-beta-riboside + Orthophosphate <=> Nicotinamide + alpha-D-Ribose 1-phosphate (R02294, EC 2.4.2.1). Catalysed by purine-nucleoside phosphorylase: DXT68_11385; purine-nucleoside phosphorylase: deoD.
Nicotinamide-beta-riboside <=> Nicotinamide D-ribonucleotide. Nicotinamide D-ribonucleotide + H2O <=> Nicotinamide-beta-riboside + Orthophosphate (R02323, EC 3.1.3.5). Catalysed by 5'-nucleotidase: DXT68_04465; 5'-nucleotidase: DXT68_15385.
Nicotinamide D-ribonucleotide <=> NAD+. NAD+ + H2O <=> AMP + Nicotinamide D-ribonucleotide (R00103, EC 3.6.1.22). Catalysed by NAD+ diphosphatase: DXT68_05865.
Nicotinamide D-ribonucleotide <=> NAD+. ATP + Nicotinamide D-ribonucleotide <=> Diphosphate + NAD+ (R00137, EC 2.7.7.18). Catalysed by nicotinate-nucleotide adenylyltransferase: DXT68_10045.
Nicotinamide D-ribonucleotide <=> Nicotinate D-ribonucleotide. Nicotinamide D-ribonucleotide + H2O <=> Nicotinate D-ribonucleotide + Ammonia (R02322, EC 3.5.1.42). Catalysed by nicotinamide-nucleotide amidase: DXT68_07065, DXT68_13710.
L-Rhamnose <=> L-Rhamnulose (R02437, EC 5.3.1.14). Catalysed by L-rhamnose isomerase / sugar isomerase: rhaI (DXT68_03155).
L-Rhamnulose <=> L-Rhamnulose 1-phosphate. ATP + L-Rhamnulose <=> ADP + L-Rhamnulose 1-phosphate (R03014, EC 2.7.1.5). Catalysed by rhamnulokinase: DXT68_03140.
Deoxycytidine <=> Deoxyuridine. Deoxycytidine + H2O <=> Deoxyuridine + Ammonia (R02485, EC 3.5.4.5). Catalysed by cytidine deaminase: DXT68_11460.
Deoxyuridine <=> dUMP. ATP + Deoxyuridine <=> ADP + dUMP (R02099, EC 2.7.1.21). Catalysed by thymidine kinase: DXT68_12705.
Deoxyuridine <=> dUMP. dUMP + H2O <=> Deoxyuridine + Orthophosphate (R02102, EC 3.1.3.5). Catalysed by 5'-nucleotidase: DXT68_04465; 5'-nucleotidase: DXT68_15385.
Deoxyuridine <=> Uracil. Deoxyuridine + Orthophosphate <=> Uracil + 2-Deoxy-D-ribose 1-phosphate (R02484, EC 2.4.2.4, 2.4.2.1). Catalysed by thymidine phosphorylase: DXT68_11455; purine-nucleoside phosphorylase: DXT68_11385; purine-nucleoside phosphorylase: deoD.
Mannitol <=> D-Mannitol 1-phosphate. Protein N(pi)-phospho-L-histidine + Mannitol <=> Protein histidine + D-Mannitol 1-phosphate (R02704, EC 2.7.1.197). Catalysed by mannitol PTS system EIIA component: DXT68_11425; mannitol PTS system EIICBA or EIICB component: DXT68_11420.
beta-D-Fructose 6-phosphate <=> alpha-D-Glucose 6-phosphate. alpha-D-Glucose 6-phosphate <=> beta-D-Fructose 6-phosphate (R02740, EC 5.3.1.9). Catalysed by glucose-6-phosphate isomerase: DXT68_09595, DXT68_11930; glucose-6-phosphate isomerase, archaeal: DXT68_14980.
2-Deoxy-D-ribose 5-phosphate <=> D-Glyceraldehyde 3-phosphate. 2-Deoxy-D-ribose 5-phosphate <=> D-Glyceraldehyde 3-phosphate + Acetaldehyde (R01066, EC 4.1.2.4). Catalysed by deoxyribose-phosphate aldolase: deoC (DXT68_10175).
2-Deoxy-D-ribose 5-phosphate <=> Deoxyribose. 2-Deoxy-D-ribose 5-phosphate + ADP <=> Deoxyribose + ATP (R02750, EC 2.7.1.15). Catalysed by ribokinase: DXT68_15070, DXT68_16555.
3-Oxoacyl-[acyl-carrier protein] <=> (3R)-3-Hydroxyacyl-[acyl-carrier protein]. (3R)-3-Hydroxyacyl-[acyl-carrier protein] + NADP+ <=> 3-Oxoacyl-[acyl-carrier protein] + NADPH + H+ (R02767, EC 1.1.1.100). Catalysed by 3-oxoacyl-[acyl-carrier protein] reductase: DXT68_01300, DXT68_04125, DXT68_05200, DXT68_09450.
UDP-N-acetylmuramoyl-L-alanine <=> UDP-N-acetylmuramoyl-L-alanyl-D-glutamate. ATP + UDP-N-acetylmuramoyl-L-alanine + D-Glutamate <=> ADP + Orthophosphate + UDP-N-acetylmuramoyl-L-alanyl-D-glutamate (R02783, EC 6.3.2.9). Catalysed by UDP-N-acetylmuramoylalanine--D-glutamate ligase: DXT68_10525.
UDP-N-acetylmuramoyl-L-alanyl-gamma-D-glutamyl-L-lysine <=> UDPMurNAc(oyl-L-Ala-D-gamma-Glu-L-Lys-D-Ala-D-Ala). ATP + UDP-N-acetylmuramoyl-L-alanyl-gamma-D-glutamyl-L-lysine + D-Alanyl-D-alanine <=> ADP + Orthophosphate + UDPMurNAc(oyl-L-Ala-D-gamma-Glu-L-Lys-D-Ala-D-Ala) (R04573, EC 6.3.2.10). Catalysed by UDP-N-acetylmuramoyl-tripeptide--D-alanyl-D-alanine ligase: murF.
UDPMurNAc(oyl-L-Ala-D-gamma-Glu-L-Lys-D-Ala-D-Ala) <=> MurAc(oyl-L-Ala-D-gamma-Glu-L-Lys-D-Ala-D-Ala)-diphospho-undecaprenol. UDPMurNAc(oyl-L-Ala-D-gamma-Glu-L-Lys-D-Ala-D-Ala) + di-trans,poly-cis-Undecaprenyl phosphate <=> UMP + MurAc(oyl-L-Ala-D-gamma-Glu-L-Lys-D-Ala-D-Ala)-diphospho-undecaprenol (R05629, EC 2.7.8.13). Catalysed by phospho-N-acetylmuramoyl-pentapeptide-transferase: DXT68_10530.
MurAc(oyl-L-Ala-D-gamma-Glu-L-Lys-D-Ala-D-Ala)-diphospho-undecaprenol <=> Undecaprenyl-diphospho-N-acetylmuramoyl-(N-acetylglucosamine)-L-alanyl-gamma-D-glutamyl-L-lysyl-D-alanyl-D-alanine. MurAc(oyl-L-Ala-D-gamma-Glu-L-Lys-D-Ala-D-Ala)-diphospho-undecaprenol + UDP-N-acetyl-alpha-D-glucosamine <=> Undecaprenyl-diphospho-N-acetylmuramoyl-(N-acetylglucosamine)-L-alanyl-gamma-D-glutamyl-L-lysyl-D-alanyl-D-alanine + UDP (R05662, EC 2.4.1.227). Catalysed by UDP-N-acetylglucosamine--N-acetylmuramyl-(pentapeptide) pyrophosphoryl-undecaprenol N-acetylglucosamine transferase: DXT68_10515.
XTP <=> Xanthosine 5'-phosphate. XTP + H2O <=> Xanthosine 5'-phosphate + Diphosphate (R02720, EC 3.6.1.66). Catalysed by XTP/dITP diphosphohydrolase: rdgB.
Pantetheine <=> Pantetheine 4'-phosphate. ATP + Pantetheine <=> ADP + Pantetheine 4'-phosphate (R02971, EC 2.7.1.33). Catalysed by type I pantothenate kinase: DXT68_04310.
Reduced coenzyme F420 <=> Coenzyme F420. Coenzyme F420 + Hydrogen <=> Reduced coenzyme F420 (R03025, EC 1.12.98.1). Catalysed by coenzyme F420 hydrogenase subunit beta: DXT68_02715.
3-Mercaptolactate <=> Mercaptopyruvate. 3-Mercaptolactate + NAD+ <=> Mercaptopyruvate + NADH + H+ (R03104, EC 1.1.1.27). Catalysed by L-lactate dehydrogenase: DXT68_04525.
UDP-N-acetylmuramoyl-L-alanine <=> UDP-N-acetylmuramate. ATP + UDP-N-acetylmuramate + L-Alanine <=> ADP + Orthophosphate + UDP-N-acetylmuramoyl-L-alanine (R03193, EC 6.3.2.8). Catalysed by UDP-N-acetylmuramate--alanine ligase: murC (DXT68_10510).
O-Acetyl-L-homoserine <=> L-Cystathionine. O-Acetyl-L-homoserine + L-Cysteine <=> L-Cystathionine + Acetate (R03217, EC 2.5.1.48). Catalysed by cystathionine gamma-synthase: DXT68_12820.
4-Trimethylammoniobutanal <=> 4-Trimethylammoniobutanoate. 4-Trimethylammoniobutanal + NAD+ + H2O <=> 4-Trimethylammoniobutanoate + NADH + H+ (R03283, EC 1.2.1.3). Catalysed by aldehyde dehydrogenase (NAD+): DXT68_10170.
Carbamate <=> Carbamoyl phosphate. ATP + Carbamate <=> ADP + Carbamoyl phosphate (R01395, EC 6.3.5.5). Catalysed by carbamoyl-phosphate synthase large subunit: DXT68_04420, DXT68_08415; carbamoyl-phosphate synthase small subunit: DXT68_08420.
D-Allose 6-phosphate <=> D-Allulose 6-phosphate (R09030, EC 5.3.1.6). Catalysed by ribose 5-phosphate isomerase B: DXT68_07900.
L-Selenocysteine <=> L-Alanine + Hydrogen selenide. L-Selenocysteine + Reduced acceptor <=> Hydrogen selenide + L-Alanine + Acceptor (R03599, EC 4.4.1.16). Catalysed by cysteine desulfurase / selenocysteine lyase: DXT68_03315.
2-Dehydro-3-deoxy-L-fuconate <=> L-Fuconate. L-Fuconate <=> 2-Dehydro-3-deoxy-L-fuconate + H2O (R03688, EC 4.2.1.68). Catalysed by L-fuconate dehydratase: DXT68_15040.
Aminoacetone <=> Methylglyoxal. Aminoacetone + H2O + Oxygen <=> Methylglyoxal + Ammonia + Hydrogen peroxide (R02529, EC 1.4.3.21). Catalysed by primary-amine oxidase: DXT68_05075.
Phylloquinone <=> Phylloquinol. Phylloquinone + NADH + H+ <=> Phylloquinol + NAD+ (R03816, EC 1.6.5.2). Catalysed by NAD(P)H dehydrogenase (quinone): DXT68_00565, DXT68_15145; NAD(P)H dehydrogenase (quinone): DXT68_04240.
Glutaminyl-tRNA <=> L-Glutamyl-tRNA(Gln). Glutaminyl-tRNA + L-Glutamate + Orthophosphate + ADP <=> L-Glutamyl-tRNA(Gln) + L-Glutamine + ATP + H2O (R03905, EC 6.3.5.7). Catalysed by aspartyl-tRNA(Asn)/glutamyl-tRNA(Gln) amidotransferase subunit A: DXT68_07780; aspartyl-tRNA(Asn)/glutamyl-tRNA(Gln) amidotransferase subunit B: DXT68_07785; aspartyl-tRNA(Asn)/glutamyl-tRNA(Gln) amidotransferase subunit C: DXT68_07775.
3-Hydroxyisovaleryl-CoA <=> 3-Methylcrotonyl-CoA. 3-Hydroxyisovaleryl-CoA <=> 3-Methylcrotonyl-CoA + H2O (R04137, EC 4.2.1.17). Catalysed by enoyl-CoA hydratase: DXT68_14755.
Globoside <=> alpha-D-Galactosyl-(1->4)-beta-D-galactosyl-(1->4)-beta-D-glucosyl-(1<->1)-ceramide. alpha-D-Galactosyl-(1->4)-beta-D-galactosyl-(1->4)-beta-D-glucosyl-(1<->1)-ceramide + N-Acetyl-D-galactosamine <=> Globoside + H2O (R04184, EC 3.2.1.52). Catalysed by hexosaminidase: DXT68_04710, DXT68_04755.
alpha-D-Galactosyl-(1->4)-beta-D-galactosyl-(1->4)-beta-D-glucosyl-(1<->1)-ceramide <=> Lactosylceramide. alpha-D-Galactosyl-(1->4)-beta-D-galactosyl-(1->4)-beta-D-glucosyl-(1<->1)-ceramide + H2O <=> D-Galactose + Lactosylceramide (R03618, EC 3.2.1.22). Catalysed by alpha-galactosidase: DXT68_16010.
(2S,3S)-3-Hydroxy-2-methylbutanoyl-CoA <=> 2-Methylbut-2-enoyl-CoA. (2S,3S)-3-Hydroxy-2-methylbutanoyl-CoA <=> 2-Methylbut-2-enoyl-CoA + H2O (R04204, EC 4.2.1.17). Catalysed by enoyl-CoA hydratase: DXT68_14755.
2-Methylbut-2-enoyl-CoA <=> (S)-2-Methylbutanoyl-CoA. (S)-2-Methylbutanoyl-CoA + Acceptor <=> 2-Methylbut-2-enoyl-CoA + Reduced acceptor (R03172, EC 1.3.8.5, 1.3.8.7). Catalysed by acyl-CoA dehydrogenase: DXT68_02310; short-chain 2-methylacyl-CoA dehydrogenase: DXT68_08005.
O-1-Alk-1-enyl-2-acyl-sn-glycero-3-phosphoethanolamine <=> 1-Alkenyl-2-acylglycerol. O-1-Alk-1-enyl-2-acyl-sn-glycero-3-phosphoethanolamine + H2O <=> 1-Alkenyl-2-acylglycerol + Ethanolamine phosphate (R07381, EC 3.1.4.3). Catalysed by phospholipase C: DXT68_16745.
N-Acetyl-D-galactosaminyl-(N-acetylneuraminyl)-D-galactosyl-D-glucosylceramide <=> GM3. N-Acetyl-D-galactosaminyl-(N-acetylneuraminyl)-D-galactosyl-D-glucosylceramide + H2O <=> GM3 + N-Acetyl-D-galactosamine (R04586, EC 3.2.1.52). Catalysed by hexosaminidase: DXT68_04710, DXT68_04755.
Phenylpropanoate <=> cis-3-(Carboxy-ethyl)-3,5-cyclo-hexadiene-1,2-diol. Phenylpropanoate + Oxygen + NADH + H+ <=> cis-3-(Carboxy-ethyl)-3,5-cyclo-hexadiene-1,2-diol + NAD+ (R06782, EC 1.14.12.19). Catalysed by 3-phenylpropionate/trans-cinnamate dioxygenase ferredoxin component: DXT68_09545.
5-Hydroxyindoleacetaldehyde <=> 5-Hydroxyindoleacetate. 5-Hydroxyindoleacetaldehyde + NAD+ + H2O <=> 5-Hydroxyindoleacetate + H+ + NADH (R04903, EC 1.2.1.3). Catalysed by aldehyde dehydrogenase (NAD+): DXT68_10170.
L-Selenocysteine <=> L-Selenocystathionine. O-Phosphorylhomoserine + L-Selenocysteine <=> L-Selenocystathionine + Orthophosphate (R04944, EC 2.5.1.48). Catalysed by cystathionine gamma-synthase: DXT68_12820.
L-Selenocystathionine <=> Selenohomocysteine. L-Selenocystathionine + H2O <=> Selenohomocysteine + Ammonia + Pyruvate (R04941, EC 4.4.1.13). Catalysed by cysteine-S-conjugate beta-lyase: DXT68_00945, DXT68_00950, DXT68_09530.
Selenohomocysteine <=> L-Selenomethionine. Selenohomocysteine + 5-Methyltetrahydropteroyltri-L-glutamate <=> L-Selenomethionine + Tetrahydropteroyltri-L-glutamate (R09365, EC 2.1.1.14). Catalysed by 5-methyltetrahydropteroyltriglutamate--homocysteine methyltransferase: DXT68_03655.
L-Selenomethionine <=> Methaneselenol. L-Selenomethionine + H2O <=> Methaneselenol + Ammonia + 2-Oxobutanoate (R04770, EC 4.4.1.11). Catalysed by methionine-gamma-lyase: DXT68_16285.
L-Selenomethionine <=> Selenomethionyl-tRNA(Met). ATP + L-Selenomethionine + tRNA(Met) <=> AMP + Diphosphate + Selenomethionyl-tRNA(Met) (R04773, EC 6.1.1.10). Catalysed by methionyl-tRNA synthetase: DXT68_11715.
L-Selenocysteine <=> L-Selenocystathionine. O-Succinyl-L-homoserine + L-Selenocysteine <=> L-Selenocystathionine + Succinate (R04946, EC 2.5.1.48). Catalysed by cystathionine gamma-synthase: DXT68_12820.
GA2 <=> Lactosylceramide. GA2 + H2O <=> Lactosylceramide + N-Acetyl-D-galactosamine (R03492, EC 3.2.1.52). Catalysed by hexosaminidase: DXT68_04710, DXT68_04755.
trans-3-Chloroacrylic acid <=> trans-3-Chloroallyl aldehyde. trans-3-Chloroallyl aldehyde + H2O <=> trans-3-Chloroacrylic acid + 2 H+ (R05237, EC 1.2.1.3). Catalysed by aldehyde dehydrogenase (NAD+): DXT68_10170.
cis-3-Chloroacrylic acid <=> cis-3-Chloroallyl aldehyde. cis-3-Chloroallyl aldehyde + H2O <=> cis-3-Chloroacrylic acid + 2 H+ (R05238, EC 1.2.1.3). Catalysed by aldehyde dehydrogenase (NAD+): DXT68_10170.
Chloroacetic acid <=> Chloroacetaldehyde. Chloroacetaldehyde + NAD+ + H2O <=> Chloroacetic acid + NADH + H+ (R05286, EC 1.2.1.3). Catalysed by aldehyde dehydrogenase (NAD+): DXT68_10170.
L-Allothreonine <=> Glycine. L-Allothreonine <=> Glycine + Acetaldehyde (R06171, EC 4.1.2.48). Catalysed by threonine aldolase: DXT68_13605.
(R)-Lipoate <=> Lipoyl-AMP. ATP + (R)-Lipoate <=> Diphosphate + Lipoyl-AMP (R07770, EC 6.3.1.20). Catalysed by lipoate---protein ligase: DXT68_14660.
Linamarin <=> Acetone cyanohydrin. Linamarin + H2O <=> Acetone cyanohydrin + beta-D-Glucose (R10040, EC 3.2.1.21). Catalysed by beta-glucosidase: DXT68_00880, DXT68_01980, DXT68_02405, DXT68_02890, DXT68_03105, DXT68_14260; beta-glucosidase: DXT68_02060, DXT68_11725.
(S)-2-Aminobutanoate <=> 2-Oxobutanoate. (S)-2-Aminobutanoate + 2-Oxoglutarate <=> 2-Oxobutanoate + L-Glutamate (R10991, EC 2.6.1.42). Catalysed by branched-chain amino acid aminotransferase: DXT68_07290.
(R)-Lipoate <=> Enzyme N6-(lipoyl)lysine. ATP + (R)-Lipoate + [Lipoyl-carrier protein]-L-lysine <=> Protein N6-(lipoyl)lysine + AMP + Diphosphate (R11143, EC 6.3.1.20). Catalysed by lipoate---protein ligase: DXT68_14660.
(R)-Lipoate <=> Lipoylprotein. ATP + (R)-Lipoate + Glycine cleavage system H <=> Lipoylprotein + AMP + Diphosphate (R12433, EC 6.3.1.20). Catalysed by lipoate---protein ligase: DXT68_14660.
Dihydrolipoate <=> Dihydrolipoyl-AMP. ATP + Dihydrolipoate <=> Dihydrolipoyl-AMP + Diphosphate (R12434). Catalysed by lipoate---protein ligase: DXT68_14660.
Daidzin <=> Daidzein. Daidzin + H2O <=> Daidzein + beta-D-Glucose (R13051, EC 3.2.1.21). Catalysed by beta-glucosidase: DXT68_00880, DXT68_01980, DXT68_02405, DXT68_02890, DXT68_03105, DXT68_14260; beta-glucosidase: DXT68_02060, DXT68_11725.
Acyl-[acyl-carrier protein] + Malonyl-[acyl-carrier protein] <=> 3-Oxoacyl-[acyl-carrier protein] + CO2 + Acyl-carrier protein (R02768, EC 2.3.1.179). Catalysed by 3-oxoacyl-[acyl-carrier-protein] synthase II: DXT68_09380.

Other genes on the map
atpB (DXT68_06635): ATP synthase F0 subunit A [K02108]
DXT68_06645: F0F1 ATP synthase subunit B [K02109]
atpE (DXT68_06640): ATP synthase F0 subunit C [K02110]
DXT68_06655: F0F1 ATP synthase subunit alpha [K02111; EC 7.1.2.2, 7.2.2.1]
atpD (DXT68_06665): F0F1 ATP synthase subunit beta [K02112; EC 7.1.2.2, 7.2.2.1]
DXT68_06650: F0F1 ATP synthase subunit delta [K02113]
DXT68_06670: F0F1 ATP synthase subunit epsilon [K02114]
DXT68_06660: F0F1 ATP synthase subunit gamma [K02115]
ctaD (DXT68_10415): cytochrome c oxidase subunit I [K02274; EC 7.1.1.9]
coxB (DXT68_10420): cytochrome c oxidase subunit II [K02275; EC 7.1.1.9]
DXT68_10380: heme-copper oxidase subunit III [K02276; EC 7.1.1.9]
DXT68_04725: glucosamine-6-phosphate deaminase [K02564; EC 3.5.99.6]
DXT68_10540: penicillin-binding protein 2 [K03587; EC 3.4.16.4]
DXT68_05320: NAD(P)/FAD-dependent oxidoreductase [K03885; EC 1.6.5.9]
DXT68_10385: cystathionine beta-lyase [K03889; EC 7.1.1.8]
DXT68_10390: ubiquinol-cytochrome C reductase [K03890; EC 7.1.1.8]
DXT68_10395: cytochrome bc complex cytochrome b subunit [K03891; EC 7.1.1.8]
DXT68_00135: penicillin-binding protein 2 [K05364]
DXT68_09910: D-alanyl-D-alanine carboxypeptidase [K07258; EC 3.4.16.4]
DXT68_15205: D-alanyl-D-alanine carboxypeptidase [K07258; EC 3.4.16.4]
DXT68_01615: peptidase M15 [K07260; EC 3.4.17.14]
DXT68_02305: D-alanyl-D-alanine carboxypeptidase family protein [K07260; EC 3.4.17.14]
DXT68_10410: cytochrome c oxidase subunit 4 [K27109; EC 7.1.1.9]

Modules complete in this genome
Valine/isoleucine biosynthesis, pyruvate => valine / 2-oxobutanoate => isoleucine (M00019)
Serine biosynthesis, glycerate-3P => serine (M00020)
Cysteine biosynthesis, serine => cysteine (M00021)
Shikimate pathway, phosphoenolpyruvate + erythrose-4P => chorismate (M00022)
Riboflavin biosynthesis, plants and bacteria, GTP => riboflavin/FMN/FAD (M00125)
C10-C20 isoprenoid biosynthesis, bacteria (M00364)
C10-C20 isoprenoid biosynthesis, archaea (M00365)
Histidine biosynthesis, PRPP => histidine (M00026)
Ornithine biosynthesis, glutamate => ornithine (M00028)
De novo purine biosynthesis, PRPP + glutamine => IMP (M00048)
Adenine ribonucleotide biosynthesis, IMP => ADP,ATP (M00049)
Guanine ribonucleotide biosynthesis, IMP => GDP,GTP (M00050)
Pyrimidine ribonucleotide biosynthesis, UMP => UDP/UTP,CDP/CTP (M00052)
Deoxyribonucleotide biosynthesis, ADP/GDP/CDP/UDP => dATP/dGTP/dCTP/dUTP (M00053)
beta-Oxidation, acyl-CoA synthesis (M00086)
Histidine degradation, histidine => N-formiminoglutamate => glutamate (M00045)
Succinate dehydrogenase, prokaryotes (M00149)
Citrate cycle, first carbon oxidation, oxaloacetate => 2-oxoglutarate (M00010)
Citrate cycle, second carbon oxidation, 2-oxoglutarate => oxaloacetate (M00011)
Glyoxylate cycle (M00012)
Glycolysis, core module involving three-carbon compounds (M00002)
Gluconeogenesis, oxaloacetate => fructose-6P (M00003)
Pentose phosphate pathway (Pentose phosphate cycle) (M00004)
PRPP biosynthesis, ribose-5P => PRPP (M00005)
Pentose phosphate pathway, oxidative phase, glucose-6P => ribulose-5P (M00006)
Glycolysis (Embden-Meyerhof pathway), glucose => pyruvate (M00001)
NAD biosynthesis, aspartate => quinolinate => NAD (M00115)
Pentose phosphate pathway, non-oxidative phase, fructose-6P => ribose-5P (M00007)
Citrate cycle (TCA cycle, Krebs cycle) (M00009)
Proline biosynthesis, glutamate => proline (M00015)
Lysine biosynthesis, succinyl-DAP pathway, aspartate => lysine (M00016)
Methionine biosynthesis, aspartate => homoserine => methionine (M00017)
Threonine biosynthesis, aspartate => homoserine => threonine (M00018)
Coenzyme A biosynthesis, pantothenate => CoA (M00120)
C5 isoprenoid biosynthesis, non-mevalonate pathway (M00096)
Cytochrome bc1 complex respiratory unit (M00151)
Cytochrome c oxidase, prokaryotes (M00155)
UDP-Glc biosynthesis, Glc => UDP-Glc (M00549)
Glycine cleavage system (M00621)
Isoleucine biosynthesis, threonine => 2-oxobutanoate => isoleucine (M00570)
F-type ATPase, prokaryotes and chloroplasts (M00157)
Phosphate acetyltransferase-acetate kinase pathway, acetyl-CoA => acetate (M00579)
Leucine biosynthesis, 2-oxoisovalerate => 2-oxoisocaproate (M00432)
CAM (Crassulacean acid metabolism), dark (M00168)
Pyruvate oxidation, pyruvate => acetyl-CoA (M00307)
Arginine biosynthesis, ornithine => arginine (M00844)
Siroheme biosynthesis, glutamyl-tRNA => siroheme (M00846)
dTDP-L-Rha biosynthesis, Glc-1P => dTDP-L-Rha (M00793)
Lipoic acid biosynthesis, plants and bacteria, octanoyl-ACP => dihydrolipoyl-E2/H (M00881)
Pyrimidine deoxyribonucleotide biosynthesis, UDP => dTTP (M00938)
Proline degradation, proline => glutamate (M00970)
UDP-GlcNAc biosynthesis, prokaryotes, Fru-6P => UDP-GlcNAc (M00909)
Pyridoxal phosphate biosynthesis, R5P + glyceraldehyde-3P + glutamine => pyridoxal-P (M00916)
Thiamine salvage pathway, HMP/HET => TMP (M00899)
UDP-MurNAc biosynthesis, Fru-6P => UDP-MurNAc (M00995)
Ornithine-ammonia cycle (M00978)
Galactofuranan biosynthesis, decaprenyl phosphate + UDP-GlcNAc (+ dTDP-Rha/UDP-Galf) => GL-5 (M00888)
UDP-Galf biosynthesis, UDP-Glc => UDP-Galf (M01004)
Methylcitrate cycle (M00982)
GDP-Man biosynthesis, Fru-6P => GDP-Man (M01000)
